34105.52 (emmamglass/PATHGENN): genome-scale metabolic model of Streptobacillus moniliformis
File 34105.52.sbml in the GitHub repository emmamglass/PATHGENN.

The model has 654 reactions, 727 metabolites and 396 genes. Metabolites by compartment: cytosol 677, extracellular 50.
The model file names no subsystems; reactions are grouped by the subsystem or pathway that their identifiers have in BiGG, VMH, KEGG or MetaCyc, so a group may be only a fragment of its pathway.

Subsystems (reactions, genes):
- Purine metabolism: 72, 55
- Reactions with no subsystem: 68, 39
- Pyrimidine metabolism: 54, 36
- Exchange and demand reactions: 51, 0
- Transport: 42, 0
- Glycolysis / Gluconeogenesis: 30, 37
- Cysteine and methionine metabolism: 14, 20
- Amino sugar and nucleotide sugar metabolism: 14, 12
- Pentose phosphate pathway: 13, 16
- Galactose metabolism: 12, 13
- Nicotinate and nicotinamide metabolism: 12, 11
- One carbon pool by folate: 11, 7
- Terpenoid backbone biosynthesis: 10, 7
- Lysine biosynthesis: 10, 9
- Pantothenate and CoA biosynthesis: 10, 7
- Drug metabolism - other enzymes: 9, 8
- Pentose and glucuronate interconversions: 8, 8
- Glycine, serine and threonine metabolism: 8, 9
- Arginine and proline metabolism: 8, 8
- Fatty acid biosynthesis: 8, 5
- Starch and sucrose metabolism: 7, 11
- Fructose and mannose metabolism: 7, 16
- Glycerophospholipid metabolism: 7, 7
- Phenylalanine metabolism: 6, 9
- Peptidoglycan biosynthesis: 6, 5
- Chlorocyclohexane and chlorobenzene degradation: 6, 2
- Nitrogen metabolism: 6, 4
- Pyruvate metabolism: 5, 7
- Porphyrin and chlorophyll metabolism: 5, 8
- Ubiquinone and other terpenoid-quinone biosynthesis: 5, 2
- Alanine, aspartate and glutamate metabolism: 5, 4
- Folate biosynthesis: 5, 3
- Propanoate metabolism: 4, 5
- Methane metabolism: 4, 4
- Steroid biosynthesis: 4, 1
- Selenocompound metabolism: 4, 9
- Riboflavin metabolism: 4, 8
- Glyoxylate and dicarboxylate metabolism: 4, 5
- Sulfur metabolism: 4, 4
- Tryptophan metabolism: 4, 5
- Phenylalanine, tyrosine and tryptophan biosynthesis: 4, 3
- Aminobenzoate degradation: 3, 5
- Thiamine metabolism: 3, 3
- D-Glutamine and D-glutamate metabolism: 3, 3
- Glutathione metabolism: 3, 3
- Drug metabolism - cytochrome P450: 3, 1
- Ascorbate and aldarate metabolism: 2, 11
- Taurine and hypotaurine metabolism: 2, 3
- Carbon fixation in photosynthetic organisms: 2, 6
- Cyanoamino acid metabolism: 2, 1
- Phenylpropanoid biosynthesis: 2, 2
- Aminoacyl-tRNA biosynthesis: 2, 4
- Glycerolipid metabolism: 2, 3
- Biotin metabolism: 2, 2
- Sphingolipid metabolism: 2, 4
- D-Alanine metabolism: 2, 3
- Lipoic acid metabolism: 2, 1
- Fluorobenzoate degradation: 2, 1
- Toluene degradation: 2, 1
- Fatty Acid Degradation: 2, 3
- Butirosin and neomycin biosynthesis: 2, 1
- Naphthalene degradation: 2, 2
- Tyrosine metabolism: 2, 2
- archaetidylserine and archaetidylethanolamine biosynthesis: 2, 0
- capsaicin biosynthesis: 2, 0
- Limonene and pinene degradation: 1, 5
- Caprolactam degradation: 1, 5
- molybdenum cofactor biosynthesis: 1, 2
- Biosynthesis of ansamycins: 1, 5
- Vitamin B6 metabolism: 1, 1
- pyruvate fermentation to acetate and lactate I: 1, 4
- glycerol degradation V: 1, 4
- Synthesis and degradation of ketone bodies: 1, 1
- superpathway of cytosolic glycolysis (plants), pyruvate dehydrogenase and TCA cycle: 1, 1
- Streptomycin biosynthesis: 1, 7
- Steroid hormone biosynthesis: 1, 2
- Styrene degradation: 1, 2
- Biosynthesis of unsaturated fatty acids: 1, 1
- Lipopolysaccharide biosynthesis: 1, 1
- Fatty acid elongation: 1, 1
- Flavone and flavonol biosynthesis: 1, 1
- Chloroalkane and chloroalkene degradation: 1, 2
- Butanoate metabolism: 1, 1
- Metabolism of xenobiotics by cytochrome P450: 1, 1
- Retinol metabolism: 1, 1
- Carbon fixation pathways in prokaryotes: 1, 1
- iron reduction and absorption: 1, 0
- Bisphenol degradation: 1, 0
- nitrogen fixation II (flavodoxin): 1, 0
- 4-aminophenol degradation: 1, 0
- Valine, leucine and isoleucine biosynthesis: 1, 0
- nitrate reduction I (denitrification): 1, 0
- L-methionine biosynthesis IV (archaea): 1, 0
- L-lysine biosynthesis I: 1, 0
- hydrogen production I: 1, 0
- nitrogen fixation I (ferredoxin): 1, 0

Biomass reaction Biomass Reaction: 0.4 Protein biosynthesis + 0.15 RNA transcription + 0.05 DNA replication + 0.05 Lipid + 0.2 Cofactor Pool + 20 H2O + 20 ATP => Biomass + 20 ADP + 20 Phosphate